One subsystem of Path2Models BMID000000140248, a genome-scale metabolic model of Streptomyces coelicolor (strain ATCC BAA-471 / A3(2) / M145): 40 reactions and 95 genes.
The model assigns no subsystems; reactions are grouped by the KEGG pathway of their KEGG reaction, so a group may be only a fragment of its pathway. Arrows are two-way because the pipeline did not curate directions.

1. isocitrate hydro-lyase (cis-aconitate-forming), EC 4.2.1.3
   H2O + cis-aconitate(3-) <=> isocitrate(3-)  (intracellular)
   Genes: SCO5999
   KEGG R01900

2. isocitrate glyoxylate-lyase (succinate-forming), EC 4.1.3.1
   isocitrate(3-) <=> succinate(2-) + glyoxylate  (intracellular)
   Genes: SCO0982
   KEGG R00479

3. acetyl-CoA:glyoxylate C-acetyltransferase (thioester-hydrolysing, carboxymethyl-forming), EC 2.3.3.9, 4.1.3.2
   H2O + acetyl-CoA(4-) + glyoxylate <=> H(+) + CoA + (S)-malate  (intracellular)
   Genes: SCO0983 or SCO6243 or MetaCyc_SCO0983_MONOMER or MetaCyc_SCO6243_MONOMER
   KEGG R00472

4. (S)-malate:NAD+ oxidoreductase, EC 1.1.1.299, 1.1.1.37, 1.1.1.38
   H(+) + NADH(2-) + oxaloacetate <=> NAD(+) + (S)-malate  (intracellular)
   Genes: SCO4827 or MetaCyc_SCO4827_MONOMER
   KEGG R00342

5. (S)-Malate:CoA ligase (ADP-forming), EC 6.2.1.9
   CoA + ATP + (S)-malate <=> (S)-malyl-CoA + ADP + phosphate  (intracellular)
   Genes: MetaCyc_SCO6585_MONOMER
   KEGG R01256

6. (3S)-3-carboxy-3-hydroxypropanoyl-CoA glyoxylate-lyase (acetyl-CoA-forming), EC 4.1.3.24
   acetyl-CoA(4-) + glyoxylate <=> (S)-malyl-CoA  (intracellular)
   KEGG R00473

7. Formate:NAD+ oxidoreductase, EC 1.2.1.2
   formate + NAD(+) <=> NADH(2-) + CO(2)  (intracellular)
   Genes: SCO6561
   KEGG R00519

8. glyoxylate carboxy-lyase (dimerizing; tartronate-semialdehyde-forming), EC 4.1.1.47
   H(+) + 2 glyoxylate <=> CO(2) + 2-hydroxy-3-oxopropanoate  (intracellular)
   Genes: SCO6201 or MetaCyc_SCO6201_MONOMER
   KEGG R00013

9. hydroxypyruvate aldose-ketose-isomerase, EC 5.3.1.22
   3-hydroxypyruvate <=> 2-hydroxy-3-oxopropanoate  (intracellular)
   Genes: SCO6206 or MetaCyc_SCO6206_MONOMER
   KEGG R01394

10. (R)-Glycerate:NAD+ oxidoreductase, EC 1.1.1.-, 1.1.1.60
   H(+) + NADH(2-) + 2-hydroxy-3-oxopropanoate <=> D-glycerate + NAD(+)  (intracellular)
   Genes: SCO6205
   KEGG R01745

11. ATP:(R)-glycerate 3-phosphotransferase, EC 2.7.1.31
   H(+) + 3-phospho-D-glycerate + ADP <=> D-glycerate + ATP  (intracellular)
   Genes: SCO2145 or SCO6466 or MetaCyc_SCO2145_MONOMER or MetaCyc_SCO6466_MONOMER
   KEGG R01514

12. (R)-Glycerate:NADP+ oxidoreductase, EC 1.1.1.60
   H(+) + 2-hydroxy-3-oxopropanoate + NADPH <=> D-glycerate + NADP(+)  (intracellular)
   Genes: SCO6205 or MetaCyc_SCO6205_MONOMER
   KEGG R01747

13. D-Glycerate:NADP+ 2-oxidoreductase, EC 1.1.1.79, 1.1.1.81, 1.1.1.92
   H(+) + 3-hydroxypyruvate + NADPH <=> D-glycerate + NADP(+)  (intracellular)
   KEGG R01392

14. D-Glycerate:NAD+ 2-oxidoreductase, EC 1.1.1.26, 1.1.1.29, 1.1.1.79, 1.1.1.81
   H(+) + NADH(2-) + 3-hydroxypyruvate <=> D-glycerate + NAD(+)  (intracellular)
   KEGG R01388

15. glycolaldehyde:NAD+ oxidoreductase, EC 1.2.1.21
   H2O + glycolaldehyde + NAD(+) <=> 2 H(+) + NADH(2-) + glycolate  (intracellular)
   Genes: SCO3486
   KEGG R01333

16. Glycolate:oxygen 2-oxidoreductase, EC 1.1.3.-, 1.1.3.15
   hydrogen peroxide + glyoxylate <=> glycolate + dioxygen  (intracellular)
   Genes: SCO2925 or MetaCyc_SCO2925_MONOMER
   KEGG R00475

17. 2-Phosphoglycolate phosphohydrolase, EC 3.1.3.18
   H2O + 2-phosphonatoglycolate(3-) <=> glycolate + phosphate  (intracellular)
   Genes: SCO4323 or MetaCyc_SCO1120_MONOMER
   KEGG R01334

18. glycolate:NADP+ oxidoreductase, EC 1.1.1.26, 1.1.1.79
   H(+) + NADPH + glyoxylate <=> glycolate + NADP(+)  (intracellular)
   Genes: SCO2925
   KEGG R00465

19. Glycolate:NAD+ oxidoreductase, EC 1.1.1.26, 1.1.1.29, 1.1.1.79
   H(+) + NADH(2-) + glyoxylate <=> glycolate + NAD(+)  (intracellular)
   Genes: SCO2925
   KEGG R00717

20. glycolate:acceptor 2-oxidoreductase, EC 1.1.99.14
   AH2 + glyoxylate <=> glycolate + an oxidized electron acceptor  (intracellular)
   Genes: SCO2925
   KEGG R00476

21. glycine synthase, EC 1.4.4.2, 1.8.1.4, 2.1.2.10
   glycine + (6S)-5,6,7,8-tetrahydrofolate + NAD(+) <=> NADH(2-) + CO(2) + NH4(+) + (6R)-5,10-methylenetetrahydrofolate  (intracellular)
   Genes: SCO5471 or SCO5472 or MetaCyc_SCO1378_MONOMER
   KEGG R01221

22. ethylmalonyl-CoA:NADP+ oxidoreductase (decarboxylating), EC 1.3.1.85
   CO(2) + crotonoyl-CoA(4-) + NADPH <=> (2S)-ethylmalonyl-CoA + NADP(+)  (intracellular)
   Genes: SCO6473
   KEGG R09291

23. (2S)-ethylmalonyl-CoA epimerase, EC 5.1.99.1
   (2S)-ethylmalonyl-CoA <=> (S)-ethylmalonyl-CoA  (intracellular)
   Genes: SCO5398
   KEGG R09979

24. (2R)-ethylmalonyl-CoA CoA-carbonylmutase
   (S)-ethylmalonyl-CoA <=> methylsuccinyl-CoA  (intracellular)
   Genes: SCO6472
   KEGG R09292

25. Formate:ferricytochrome-b1 oxidoreductase, EC 1.2.2.1
   H(+) + CO(2) + ferrocytochrome b1 <=> formate + ferricytochrome b1  (intracellular)
   KEGG R03146

26. 10-Formyltetrahydrofolate amidohydrolase, EC 3.5.1.10
   H2O + 10-formyltetrahydrofolate(2-) <=> H(+) + formate + (6S)-5,6,7,8-tetrahydrofolate  (intracellular)
   Genes: SCO4403 or MetaCyc_SCO4403_MONOMER
   KEGG R00944

27. 5,10-Methylenetetrahydrofolate:glycine hydroxymethyltransferase, EC 2.1.2.1
   (6R)-5,10-methylenetetrahydrofolate + H2O + glycine <=> L-serine + (6S)-5,6,7,8-tetrahydrofolate  (intracellular)
   Genes: SCO4837 or SCO5364 or SCO5470 or SCO5472 or MetaCyc_SCO5364_MONOMER or MetaCyc_SCO4837_MONOMER or MetaCyc_SCO5470_MONOMER
   KEGG R00945

28. L-Serine:glyoxylate aminotransferase, EC 2.6.1.45
   L-serine + glyoxylate <=> glycine + 3-hydroxypyruvate  (intracellular)
   Genes: SCO4837 or SCO5364 or SCO5470
   KEGG R00588

29. Glycine:2-oxoglutarate aminotransferase, EC 2.6.1.4, 2.6.1.44
   2-oxoglutarate + glycine <=> glyoxylate + L-glutamate  (intracellular)
   Genes: SCO6740
   KEGG R00372

30. L-Glutamate:ammonia ligase (ADP-forming), EC 6.3.1.2
   H(+) + L-glutamine zwitterion + ADP + phosphate <=> NH4(+) + ATP + L-glutamate  (intracellular)
   Genes: SCO1613 or SCO2198 or SCO2210 or SCO2241 or SCO6962 or SCO7049 or MetaCyc_SCO6962_MONOMER or MetaCyc_SCO1613_MONOMER or MetaCyc_SCO2198_MONOMER or MetaCyc_SCO2210_MONOMER or MetaCyc_SCO2241_MONOMER
   KEGG R00253

31. 4-hydroxy-2-oxoglutarate glyoxylate-lyase (pyruvate-forming), EC 4.1.1.3, 4.1.2.14, 4.1.3.16
   pyruvate + glyoxylate <=> 4-hydroxy-2-oxoglutarate(2-)  (intracellular)
   Genes: SCO0852 or SCO2298 or SCO3473 or SCO3495 or MetaCyc_SCO0852_MONOMER or MetaCyc_SCO2298_MONOMER or MetaCyc_SCO3473_MONOMER or MetaCyc_SCO3495_MONOMER
   KEGG R00470

32. hydrogen-peroxide:hydrogen-peroxide oxidoreductase, EC 1.11.1.21, 1.11.1.6
   2 H2O + dioxygen <=> 2 hydrogen peroxide  (intracellular)
   Genes: SCO0379 or SCO0666 or SCO6204 or SCO7590 or MetaCyc_SCO0379_MONOMER or MetaCyc_SCO0560_MONOMER or MetaCyc_SCO0666_MONOMER or MetaCyc_SCO6204_MONOMER or MetaCyc_SCO7590_MONOMER
   KEGG R00009

33. D-Ribulose 1,5-bisphosphate oxygenase, EC 4.1.1.-, 4.1.1.39
   2 H(+) + 3-phospho-D-glycerate + 2-phosphonatoglycolate(3-) <=> D-ribulose 1,5-bisphosphate(4-) + dioxygen  (intracellular)
   Genes: SCO7359
   KEGG R03140

34. citrate hydro-lyase (cis-aconitate-forming), EC 4.2.1.3, 4.2.1.4
   H2O + cis-aconitate(3-) <=> citrate  (intracellular)
   Genes: SCO5999 or MetaCyc_SCO5999_MONOMER
   KEGG R01325

35. acetyl-CoA:oxaloacetate C-acetyltransferase (thioester-hydrolysing), EC 2.3.3.1, 2.3.3.3, 4.1.3.7
   H2O + acetyl-CoA(4-) + oxaloacetate <=> H(+) + CoA + citrate  (intracellular)
   Genes: SCO2736 or SCO4388 or SCO5831 or SCO5832 or SCO2033 or SCO6471 or SCP1_302 or SCP1_52c or MetaCyc_SCO5831_MONOMER or MetaCyc_SCO1866_MONOMER or MetaCyc_SCO2736_MONOMER or MetaCyc_SCO4388_MONOMER or MetaCyc_SCO5832_MONOMER
   KEGG R00351

36. Acetyl-CoA:acetyl-CoA C-acetyltransferase, EC 2.3.1.16, 2.3.1.9
   CoA + acetoacetyl-CoA(4-) <=> 2 acetyl-CoA(4-)  (intracellular)
   Genes: SCO3079 or SCO4502 or SCO5399 or SCO6731 or SCO6788
   KEGG R00238

37. (R)-Methylmalonyl-CoA CoA-carbonylmutase, EC 5.4.99.2
   succinyl-CoA(5-) <=> (R)-methylmalonyl-CoA(5-)  (intracellular)
   Genes: SCO4800 or SCO4869 or SCO5415 or SCO6832 or SCO6833
   KEGG R00833

38. Methylmalonyl-CoA epimerase, EC 5.1.99.1
   (R)-methylmalonyl-CoA(5-) <=> (S)-methylmalonyl-CoA(5-)  (intracellular)
   Genes: SCO5398
   KEGG R02765

39. Propanoyl-CoA:carbon-dioxide ligase (ADP-forming), EC 6.4.1.3
   H(+) + (S)-methylmalonyl-CoA(5-) + ADP + phosphate <=> ATP + bicarbonate + propionyl-CoA(4-)  (intracellular)
   Genes: SCO4381 or SCO4926
   KEGG R01859

40. (3R)-3-Hydroxybutanoyl-CoA hydro-lyase, EC 1.1.1.36, 4.2.1.55
   H2O + crotonoyl-CoA(4-) <=> (R)-3-hydroxybutanoyl-CoA(4-)  (intracellular)
   KEGG R03027

Genes: SCO5999, MetaCyc_SCO5999_MONOMER, SCO2736, SCO4388, SCO5831, SCO5832, SCO2033, SCO6471, SCP1_302, SCP1_52c, MetaCyc_SCO5831_MONOMER, MetaCyc_SCO1866_MONOMER, MetaCyc_SCO2736_MONOMER, MetaCyc_SCO4388_MONOMER, MetaCyc_SCO5832_MONOMER, SCO4827, MetaCyc_SCO4827_MONOMER, SCO3079, SCO4502, SCO5399, SCO6731, SCO6788, SCO1613, SCO2198, SCO2210, SCO2241, SCO6962, SCO7049, MetaCyc_SCO6962_MONOMER, MetaCyc_SCO1613_MONOMER, MetaCyc_SCO2198_MONOMER, MetaCyc_SCO2210_MONOMER, MetaCyc_SCO2241_MONOMER, SCO2145, SCO6466, MetaCyc_SCO2145_MONOMER, MetaCyc_SCO6466_MONOMER, SCO4837, SCO5364, SCO5470, SCO5472, MetaCyc_SCO5364_MONOMER, MetaCyc_SCO4837_MONOMER, MetaCyc_SCO5470_MONOMER, SCO4800, SCO4869, SCO5415, SCO6832, SCO6833, SCO5398, SCO4381, SCO4926, SCO0983, SCO6243, MetaCyc_SCO0983_MONOMER, MetaCyc_SCO6243_MONOMER, SCO6206, MetaCyc_SCO6206_MONOMER, SCO0852, SCO2298, SCO3473, SCO3495, MetaCyc_SCO0852_MONOMER, MetaCyc_SCO2298_MONOMER, MetaCyc_SCO3473_MONOMER, MetaCyc_SCO3495_MONOMER, SCO0982, SCO4403, MetaCyc_SCO4403_MONOMER, SCO2925, MetaCyc_SCO2925_MONOMER, SCO6561, SCO3486, SCO6205, MetaCyc_SCO6205_MONOMER, SCO6201, MetaCyc_SCO6201_MONOMER, SCO4323, MetaCyc_SCO1120_MONOMER, SCO6473, SCO6472, SCO5471, MetaCyc_SCO1378_MONOMER, SCO0379, SCO0666, SCO6204, SCO7590, MetaCyc_SCO0379_MONOMER, MetaCyc_SCO0560_MONOMER, MetaCyc_SCO0666_MONOMER, MetaCyc_SCO6204_MONOMER, MetaCyc_SCO7590_MONOMER, SCO6740, SCO7359, MetaCyc_SCO6585_MONOMER

Subsystem: Glyoxylate and dicarboxylate metabolism